Transport, ABC system in an organism or community that the file does not name
Subsystem of SRR9220133.asm1 (Gibbons-Lab/2021_microbiome_course_data), a genome-scale metabolic model of an organism or community that the file does not name. It holds 23 reactions and 27 genes.
The model file names no subsystems; reactions are grouped by the subsystem or pathway that their identifiers have in BiGG, VMH, KEGG or MetaCyc, so a group may be only a fragment of its pathway.

- 4-Aminobutanoate [periplasm] + ATP [cytosol] + H2O [cytosol] → 4-Aminobutanoate [cytosol] + ADP [cytosol] + H+ [cytosol] + Phosphate [cytosol]. GABA transport via ABC system  periplasm, encoded by k141_152_35 and k141_19_27 and k141_84_77.
- L-alanine-L-glutamate [periplasm] + ATP [cytosol] + H2O [cytosol] → L-alanine-L-glutamate [cytosol] + ADP [cytosol] + H+ [cytosol] + Phosphate [cytosol]. L Alaninylglutamate  LalaLglu  transport via ABC system  periplasm, encoded by k141_140_51 and k141_140_52 and k141_140_53 and k141_140_54 and k141_140_55.
- L alaninylhistidine [periplasm] + ATP [cytosol] + H2O [cytosol] → ADP [cytosol] + L alaninylhistidine [cytosol] + H+ [cytosol] + Phosphate [cytosol]. L Alaninylhistidine  Ala His  transport via ABC system  periplasm, encoded by k141_140_51 and k141_140_52 and k141_140_53 and k141_140_54 and k141_140_55.
- L alaninylleucine [periplasm] + ATP [cytosol] + H2O [cytosol] → ADP [cytosol] + L alaninylleucine [cytosol] + H+ [cytosol] + Phosphate [cytosol]. L Alaninylleucine  Ala Leu  transport via ABC system  periplasm, encoded by k141_140_51 and k141_140_52 and k141_140_53 and k141_140_54 and k141_140_55.
- L alaninylthreonine [periplasm] + ATP [cytosol] + H2O [cytosol] → ADP [cytosol] + L alaninylthreonine [cytosol] + H+ [cytosol] + Phosphate [cytosol]. L Alaninylthreonine  Ala thr  transport via ABC system  periplasm, encoded by k141_140_51 and k141_140_52 and k141_140_53 and k141_140_54 and k141_140_55.
- L alaninyltryptophan [periplasm] + ATP [cytosol] + H2O [cytosol] → ADP [cytosol] + L alaninyltryptophan [cytosol] + H+ [cytosol] + Phosphate [cytosol]. L Alaninyltryptophan  Ala Trp  transport via ABC system  periplasm, encoded by k141_140_51 and k141_140_52 and k141_140_53 and k141_140_54 and k141_140_55.
- ATP [cytosol] + L-Carnosine [periplasm] + H2O [cytosol] → ADP [cytosol] + L-Carnosine [cytosol] + H+ [cytosol] + Phosphate [cytosol]. Carnosine transport via ABC system  periplasm, encoded by k141_140_51 and k141_140_52 and k141_140_53 and k141_140_54 and k141_140_55.
- ATP [cytosol] + H2O [cytosol] + D-Ornithine [periplasm] → ADP [cytosol] + H+ [cytosol] + D-Ornithine [cytosol] + Phosphate [cytosol]. D Ornithine transport via ABC system  periplasm, encoded by k141_82_54 and k141_82_55 and k141_82_56 and k141_84_72.
- ATP [cytosol] + H2O [cytosol] + D Valine [periplasm] → ADP [cytosol] + H+ [cytosol] + Phosphate [cytosol] + D Valine [cytosol]. D valine transport via ABC system  periplasm, encoded by k141_49_117 and k141_49_118 and k141_49_119 and k141_49_120 and k141_49_123.
- ATP [cytosol] + L glycinylglutamine [periplasm] + H2O [cytosol] → ADP [cytosol] + L glycinylglutamine [cytosol] + H+ [cytosol] + Phosphate [cytosol]. L Glycinylglutamine  Gly Gln  transport via ABC system  periplasm, encoded by k141_140_51 and k141_140_52 and k141_140_53 and k141_140_54 and k141_140_55.
- ATP [cytosol] + L glycinylglutamate [periplasm] + H2O [cytosol] → ADP [cytosol] + L glycinylglutamate [cytosol] + H+ [cytosol] + Phosphate [cytosol]. L Glycinylglutamate  Gly Glu  transport via ABC system  periplasm, encoded by k141_140_51 and k141_140_52 and k141_140_53 and k141_140_54 and k141_140_55.
- ATP [cytosol] + Glycylglycine [periplasm] + H2O [cytosol] → ADP [cytosol] + Glycylglycine [cytosol] + H+ [cytosol] + Phosphate [cytosol]. L Glycinilglycine  Gly Gly  transport via ABC system  periplasm, encoded by k141_140_51 and k141_140_52 and k141_140_53 and k141_140_54 and k141_140_55.
- ATP [cytosol] + L Glycinylmethionine [periplasm] + H2O [cytosol] → ADP [cytosol] + L Glycinylmethionine [cytosol] + H+ [cytosol] + Phosphate [cytosol]. L Glycinylmethionine  Gly Met  transport via ABC system  periplasm, encoded by k141_140_51 and k141_140_52 and k141_140_53 and k141_140_54 and k141_140_55.
- ATP [cytosol] + Glycylphenylalanine [periplasm] + H2O [cytosol] → ADP [cytosol] + Glycylphenylalanine [cytosol] + H+ [cytosol] + Phosphate [cytosol]. L Glycinilphenylalanin  Gly Phe  transport via ABC system  periplasm, encoded by k141_140_51 and k141_140_52 and k141_140_53 and k141_140_54 and k141_140_55.
- ATP [cytosol] + L glycinylserine [periplasm] + H2O [cytosol] → ADP [cytosol] + L glycinylserine [cytosol] + H+ [cytosol] + Phosphate [cytosol]. L Glycinylserine  Gly Ser  transport via ABC system  periplasm, encoded by k141_140_51 and k141_140_52 and k141_140_53 and k141_140_54 and k141_140_55.
- ATP [cytosol] + H2O [cytosol] + L histidinylglycine [periplasm] → ADP [cytosol] + H+ [cytosol] + L histidinylglycine [cytosol] + Phosphate [cytosol]. L Histidinylglycine  His Gly  transport via ABC system  periplasm, encoded by k141_140_51 and k141_140_52 and k141_140_53 and k141_140_54 and k141_140_55.
- ATP [cytosol] + H2O [cytosol] + L histidinylhistidine [periplasm] → ADP [cytosol] + H+ [cytosol] + L histidinylhistidine [cytosol] + Phosphate [cytosol]. L Histidinylhistidine  His His  transport via ABC system  periplasm, encoded by k141_140_51 and k141_140_52 and k141_140_53 and k141_140_54 and k141_140_55.
- ATP [cytosol] + H2O [cytosol] + Leucylleucine [periplasm] → ADP [cytosol] + H+ [cytosol] + Leucylleucine [cytosol] + Phosphate [cytosol]. L leucylleucine  leuleu  transport via ABC system  periplasm, encoded by k141_140_51 and k141_140_52 and k141_140_53 and k141_140_54 and k141_140_55.
- ATP [cytosol] + H2O [cytosol] + Phenylacetaldehyde [periplasm] → ADP [cytosol] + H+ [cytosol] + Phenylacetaldehyde [cytosol] + Phosphate [cytosol]. Phenylacetaldehyde transport via ABC system  periplasm, encoded by k141_84_20.
- ATP [cytosol] + H2O [cytosol] + Phenethylamine [periplasm] → ADP [cytosol] + H+ [cytosol] + Phenethylamine [cytosol] + Phosphate [cytosol]. Phenyl ethylamine transport via ABC system  periplasm, encoded by k141_84_20.
- ATP [cytosol] + H2O [cytosol] + Siroheme [periplasm] → ADP [cytosol] + H+ [cytosol] + Phosphate [cytosol] + Siroheme [cytosol]. Siroheme transport via ABC system  periplasm to cytosol, encoded by k141_72_13 and k141_72_14 and k141_72_18.
- ATP [cytosol] + H2O [cytosol] + Urea [periplasm] → ADP [cytosol] + H+ [cytosol] + Phosphate [cytosol] + Urea [cytosol]. Urea transport via ABC system (periplasm), encoded by k141_49_117 and k141_49_118 and k141_49_120.
- ATP [cytosol] + H2O [cytosol] + Pentanesulfonate [periplasm] → ADP [cytosol] + H+ [cytosol] + Pentanesulfonate [cytosol] + Phosphate [cytosol]. Pentanesulfonate transport via ABC system  periplasm, encoded by (k141_25_92 and k141_25_94 and k141_25_95) or (k141_6_5 and k141_6_6 and k141_6_7).